Butanoate metabolism in Staphylococcus warneri
Subsystem of 1292.160 (emmamglass/Bacterial_Pathogens_GENRE_Database), a genome-scale metabolic model of Staphylococcus warneri. It holds 5 reactions and 3 genes.
The model file names no subsystems; reactions are grouped by the subsystem or pathway that their identifiers have in BiGG, VMH, KEGG or MetaCyc, so a group may be only a fragment of its pathway.
Identifiers like sdo:SD1155_02745 are KEGG genes, often of other species, which seem to stand in for this genome's matching genes.

- (2S)-2-hydroxy-2-methyl-3-oxobutanoate + H+ => (-)-acetoin + CO2 in the cytosol. (S)-2-Hydroxy-2-Methyl-3-Oxobutanoate Carboxy-Lyase (EC 4.1.1.5), encoded by sdo:SD1155_02745.
- NAD + (-)-acetoin <=> NADH + H+ + DTYL in the cytosol. (R)-Acetoin:NAD+ oxidoreductase (EC 1.1.1.303), encoded by swa:A284_02215.
- ACTN + NAD <=> DTYL + NADH + H+ in the cytosol. Acetoin:NAD+ oxidoreductase (EC 1.1.1.-, 1.1.1.304, 1.1.1.5), encoded by swa:A284_02215 or swa:A284_02130.
- (S,S)-2,3-Butanediol + NAD <=> NADH + H+ + ACTN in the cytosol. (S,S)-Butane-2,3-diol:NAD+ oxidoreductase (EC 1.1.1.76), encoded by swa:A284_02215 or swa:A284_02130.
- BDOH + NAD <=> NADH + H+ + ACTN in the cytosol. (R,R)-Butane-2,3-diol:NAD+ oxidoreductase (EC 1.1.1.4), encoded by swa:A284_02215.